Folate biosynthesis - Bradyrhizobium sp. NDS-1
KEGG pathway bran00790
Organism: Bradyrhizobium sp. NDS-1 (Prokaryotes > Bacteria > Alphaproteobacteria > Bradyrhizobium)
Derived from the reference map by orthology, which does not show that the pathway is active here.
Only part of this genome's gene assignments is listed here.
Class: Metabolism > Metabolism of cofactors and vitamins

PreQ1 biosynthesis, GTP => 7-Aminomethyl-7-deazaguanine (module M00988, complete in this genome)
1. GTP => Formamidopyrimidine nucleoside triphosphate. GTP + H2O <=> Formamidopyrimidine nucleoside triphosphate (R00428, EC 3.5.4.16). Catalysed by GTP cyclohydrolase IA: folE (RX330_15405).
2. Formamidopyrimidine nucleoside triphosphate => 2,5-Diaminopyrimidine nucleoside triphosphate. Formamidopyrimidine nucleoside triphosphate + H2O <=> 2,5-Diaminopyrimidine nucleoside triphosphate + Formate (R05046, EC 3.5.4.16). Catalysed by GTP cyclohydrolase IA: folE.
3. 2,5-Diaminopyrimidine nucleoside triphosphate <=> 2,5-Diamino-6-(5'-triphosphoryl-3',4'-trihydroxy-2'-oxopentyl)-amino-4-oxopyrimidine (R05048, EC 3.5.4.16). Catalysed by GTP cyclohydrolase IA: folE.
4. 2,5-Diamino-6-(5'-triphosphoryl-3',4'-trihydroxy-2'-oxopentyl)-amino-4-oxopyrimidine => 7,8-Dihydroneopterin 3'-triphosphate. 7,8-Dihydroneopterin 3'-triphosphate + H2O <=> 2,5-Diamino-6-(5'-triphosphoryl-3',4'-trihydroxy-2'-oxopentyl)-amino-4-oxopyrimidine (R04639, EC 3.5.4.16). Catalysed by GTP cyclohydrolase IA: folE.
5. 7,8-Dihydroneopterin 3'-triphosphate => 6-Carboxy-5,6,7,8-tetrahydropterin. 7,8-Dihydroneopterin 3'-triphosphate + H2O <=> 6-Carboxy-5,6,7,8-tetrahydropterin + Acetaldehyde + Triphosphate (R09959, EC 4.1.2.50). Catalysed by 6-pyruvoyltetrahydropterin/6-carboxytetrahydropterin synthase: queD (RX330_33955).
6. 6-Carboxy-5,6,7,8-tetrahydropterin => 7-Carboxy-7-carbaguanine. 6-Carboxy-5,6,7,8-tetrahydropterin <=> 7-Carboxy-7-carbaguanine + Ammonia (R10002, EC 4.3.99.3). Catalysed by 7-carboxy-7-deazaguanine synthase: queE (RX330_09335).
7. 7-Carboxy-7-carbaguanine => 7-Cyano-7-carbaguanine. 2 ATP + Ammonia + 7-Carboxy-7-carbaguanine <=> 2 AMP + 2 Diphosphate + 7-Cyano-7-carbaguanine (R09978, EC 6.3.4.20). Catalysed by 7-cyano-7-deazaguanine synthase: queC (RX330_20055).
8. 7-Cyano-7-carbaguanine => 7-Aminomethyl-7-carbaguanine. 7-Aminomethyl-7-carbaguanine + 2 NADP+ <=> 7-Cyano-7-carbaguanine + 2 NADPH + 2 H+ (R07605, EC 1.7.1.13). Catalysed by 7-cyano-7-deazaguanine reductase: queF (RX330_18610).

Molybdenum cofactor biosynthesis, GTP => molybdenum cofactor (module M00880, partly present)
1. GTP => (8S)-3',8-Cyclo-7,8-dihydroguanosine 5'-triphosphate. GTP + S-Adenosyl-L-methionine + Reduced acceptor <=> (8S)-3',8-Cyclo-7,8-dihydroguanosine 5'-triphosphate + 5'-Deoxyadenosine + L-Methionine + Acceptor (R09394, EC 4.1.99.22). Catalysed by GTP 3',8-cyclase: moaA (RX330_23525).
2. (8S)-3',8-Cyclo-7,8-dihydroguanosine 5'-triphosphate => Precursor Z. (8S)-3',8-Cyclo-7,8-dihydroguanosine 5'-triphosphate + H2O <=> Precursor Z + Diphosphate (R11372, EC 4.6.1.17). Catalysed by cyclic pyranopterin monophosphate synthase: moaC (RX330_18550).
3. Precursor Z => Molybdopterin. Precursor Z + 2 Thiocarboxy-[sulfur-carrier protein] <=> Molybdopterin + 2 Sulfur-carrier protein (R09395, EC 2.8.1.12). Catalysed by molybdopterin synthase catalytic subunit: RX330_05745.
4. Molybdopterin => Adenylated molybdopterin. ATP + Molybdopterin <=> Diphosphate + Adenylated molybdopterin (R09726, EC 2.7.7.75). Catalysed by molybdopterin adenylyltransferase: moaB (RX330_09485).
5. Adenylated molybdopterin => Molybdoenzyme molybdenum cofactor. Reaction R09735.

Further reactions
7,8-Dihydroneopterin => 6-(Hydroxymethyl)-7,8-dihydropterin. 7,8-Dihydroneopterin <=> Glycolaldehyde + 6-(Hydroxymethyl)-7,8-dihydropterin (R03504, EC 4.1.2.25). Catalysed by 7,8-dihydroneopterin aldolase/epimerase/oxygenase: folB (RX330_26100).
6-(Hydroxymethyl)-7,8-dihydropterin => 6-Hydroxymethyl-7,8-dihydropterin diphosphate. ATP + 6-(Hydroxymethyl)-7,8-dihydropterin <=> AMP + 6-Hydroxymethyl-7,8-dihydropterin diphosphate (R03503, EC 2.7.6.3). Catalysed by 2-amino-4-hydroxy-6-hydroxymethyldihydropteridine diphosphokinase: folK (RX330_26105).
6-(Hydroxymethyl)-7,8-dihydropterin => Dihydropteroate. 6-(Hydroxymethyl)-7,8-dihydropterin + 4-Aminobenzoate <=> Dihydropteroate + H2O (R03066, EC 2.5.1.15). Catalysed by dihydropteroate synthase: folP (RX330_26095).
6-Hydroxymethyl-7,8-dihydropterin diphosphate => Dihydropteroate. 6-Hydroxymethyl-7,8-dihydropterin diphosphate + 4-Aminobenzoate <=> Diphosphate + Dihydropteroate (R03067, EC 2.5.1.15). Catalysed by dihydropteroate synthase: folP.
GTP => 2,5-Diamino-6-(5-phospho-D-ribosylamino)pyrimidin-4(3H)-one. GTP + 4 H2O <=> Formate + 2,5-Diamino-6-(5-phospho-D-ribosylamino)pyrimidin-4(3H)-one + 2 Orthophosphate (R00425, EC 3.5.4.25). Catalysed by 3,4-dihydroxy 2-butanone 4-phosphate synthase / GTP cyclohydrolase II: ribB (RX330_28415).
7,8-Dihydroneopterin 3'-triphosphate => 6-Pyruvoyltetrahydropterin. 7,8-Dihydroneopterin 3'-triphosphate <=> 6-Pyruvoyltetrahydropterin + Triphosphate (R04286, EC 4.2.3.12). Catalysed by 6-pyruvoyltetrahydropterin/6-carboxytetrahydropterin synthase: queD.
7,8-Dihydroneopterin => 7,8-Dihydroxanthopterin. 7,8-Dihydroneopterin + Oxygen <=> 7,8-Dihydroxanthopterin + Formate + Glycolaldehyde (R11037, EC 1.13.11.81). Catalysed by 7,8-dihydroneopterin aldolase/epimerase/oxygenase: folB.
7,8-Dihydroneopterin <=> 7,8-Dihydromonapterin (R11073, EC 5.1.99.8). Catalysed by 7,8-dihydroneopterin aldolase/epimerase/oxygenase: folB.
Chorismate => 4-Amino-4-deoxychorismate. Chorismate + L-Glutamine <=> 4-Amino-4-deoxychorismate + L-Glutamate (R01716, EC 2.6.1.85). Catalysed by para-aminobenzoate synthetase component II: RX330_10530; para-aminobenzoate synthetase component I: pabB (RX330_10535).

Modules complete in this genome
PreQ1 biosynthesis, GTP => 7-Aminomethyl-7-deazaguanine (M00988)
